Galactose metabolism - Aminobacter sp. Y103A
KEGG pathway amis00052
Organism: Aminobacter sp. Y103A (Prokaryotes > Bacteria > Alphaproteobacteria > Aminobacter)
The steps and any description are KEGG's general ones. This genome's genes are matched to them by orthology.
Class: Metabolism > Carbohydrate metabolism

[Galactonate degradation, De Ley-Doudoroff pathway, galactonate => glycerate-3P (module M00552, complete in this genome)]
1) D-Galactonate => 2-Dehydro-3-deoxy-D-galactonate. D-Galactonate <=> 2-Dehydro-3-deoxy-D-galactonate + H2O (R03033, EC 4.2.1.6). Catalysed by galactonate dehydratase: Amn_15040, Amn_39470.
2) 2-Dehydro-3-deoxy-D-galactonate => 2-Dehydro-3-deoxy-6-phospho-D-galactonate. ATP + 2-Dehydro-3-deoxy-D-galactonate <=> ADP + 2-Dehydro-3-deoxy-6-phospho-D-galactonate (R03387, EC 2.7.1.58). Catalysed by 2-dehydro-3-deoxygalactonokinase: Amn_00850, Amn_15110.
3) 2-Dehydro-3-deoxy-6-phospho-D-galactonate => D-Glyceraldehyde 3-phosphate. 2-Dehydro-3-deoxy-6-phospho-D-galactonate <=> Pyruvate + D-Glyceraldehyde 3-phosphate (R01064, EC 4.1.2.21). Catalysed by 2-dehydro-3-deoxyphosphogalactonate aldolase: Amn_00860, Amn_15120.
4) D-Glyceraldehyde 3-phosphate => 3-Phospho-D-glyceroyl phosphate. D-Glyceraldehyde 3-phosphate + Orthophosphate + NAD+ <=> 3-Phospho-D-glyceroyl phosphate + NADH + H+ (R01061, EC 1.2.1.12). Catalysed by glyceraldehyde 3-phosphate dehydrogenase (phosphorylating): Amn_47890.
5) 3-Phospho-D-glyceroyl phosphate => 3-Phospho-D-glycerate. ATP + 3-Phospho-D-glycerate <=> ADP + 3-Phospho-D-glyceroyl phosphate (R01512, EC 2.7.2.3). Catalysed by phosphoglycerate kinase: Amn_47930.

[Galactose degradation, Leloir pathway, galactose => alpha-D-glucose-1P (module M00632, partly present)]
1) D-Galactose <=> alpha-D-Galactose (R10619, EC 5.1.3.3). Catalysed by aldose 1-epimerase: Amn_15090, Amn_41990.
2) alpha-D-Galactose => alpha-D-Galactose 1-phosphate. Reaction R01092. No gene is listed for this step.
3) alpha-D-Galactose 1-phosphate + UDP-glucose <=> UDP-alpha-D-galactose + D-Glucose 1-phosphate. Reaction R00955. No gene is listed for this step.
4) UDP-alpha-D-galactose <=> UDP-glucose. UDP-glucose <=> UDP-alpha-D-galactose (R00291, EC 5.1.3.2). Catalysed by UDP-glucose 4-epimerase: Amn_09450.

[Further reactions]
* Galactitol => D-Tagatose. Galactitol + NAD+ <=> D-Tagatose + NADH + H+ (R02928, EC 1.1.1.16). Catalysed by galactitol 2-dehydrogenase / sorbitol dehydrogenase: Amn_05390.
* D-Tagatose 6-phosphate <=> D-Tagatose 1,6-bisphosphate. D-Tagatose 6-phosphate + ATP <=> D-Tagatose 1,6-bisphosphate + ADP (R03236, EC 2.7.1.11). Catalysed by ATP-dependent phosphofructokinase / diphosphate-dependent phosphofructokinase: Amn_44620.
* Galactitol => Galactitol 1-phosphate. Galactitol + Protein N(pi)-phospho-L-histidine <=> Galactitol 1-phosphate + Protein histidine (R05570, EC 2.7.1.200). Catalysed by galactitol PTS system EIIA component: Amn_42980; galactitol PTS system EIIB component: Amn_42970; galactitol PTS system EIIC component: Amn_42990.
* D-Galactose => D-Galactono-1,4-lactone. D-Galactose + NAD+ <=> D-Galactono-1,4-lactone + NADH + H+ (R01094, EC 1.1.1.48). Catalysed by galactose dehydrogenase: Amn_00840.
* D-Galactose => D-Galactono-1,4-lactone. D-Galactose + NADP+ <=> D-Galactono-1,4-lactone + NADPH + H+ (R01097, EC 1.1.1.120, 1.1.1.48). Catalysed by galactose dehydrogenase: Amn_00840.
* alpha-D-Glucose <=> alpha-D-Glucose 6-phosphate. ATP + alpha-D-Glucose <=> ADP + alpha-D-Glucose 6-phosphate (R01786, EC 2.7.1.2). Catalysed by glucokinase: Amn_01030.
* Sucrose => D-Glucose + D-Fructose. Sucrose + H2O <=> D-Fructose + D-Glucose (R00801, EC 3.2.1.20). Catalysed by alpha-glucosidase: Amn_17060, Amn_04350.
* D-Glucose 1-phosphate <=> UDP-glucose. UTP + D-Glucose 1-phosphate <=> Diphosphate + UDP-glucose (R00289, EC 2.7.7.9). Catalysed by UTP--glucose-1-phosphate uridylyltransferase: Amn_43110, Amn_51680.
* D-Glucose 1-phosphate <=> alpha-D-Glucose 6-phosphate (R00959, EC 5.4.2.2). Catalysed by phosphoglucomutase: Amn_17040; phosphomannomutase / phosphoglucomutase: Amn_17130.

[Modules complete in this genome]
* Galactonate degradation, De Ley-Doudoroff pathway, galactonate => glycerate-3P (M00552)
